AGORA2 Streptococcus pneumoniae EU NP02: Hyaluronan metabolism
Organism: Streptococcus pneumoniae EU NP02
3 reactions.

1. beta-glucuronidase, hyaluronan degradation (GLCAASE8e), EC 3.2.1.31
   H2O + hyaluronan -> D-glucuronate + hyaluronan degradation product 1  (extracellular space)

2. beta-N-acetylhexosaminidase, hyaluronan degradation (NACHEX27e), EC 3.2.1.52
   H2O + hyaluronan degradation product 1 -> N-acetyl-D-glucosamine + hyaluronan biosynthesis, precursor 1  (extracellular space)

3. beta-glucuronidase, hyaluronan degradation (GLCAASE9e), EC 3.2.1.31
   2 H2O + hyaluronan biosynthesis, precursor 1 -> N-acetyl-D-glucosamine + D-glucuronate  (extracellular space)